SRR9220458.asm1 (Gibbons-Lab/2021_microbiome_course_data): Glutamate metabolism
Organism: an organism or community that the file does not name
7 reactions and 13 genes.
The model file names no subsystems; reactions are grouped by the subsystem or pathway that their identifiers have in BiGG, VMH, KEGG or MetaCyc, so a group may be only a fragment of its pathway.

reaction | equation | compartment | EC | gene rule | PMID
UDPACGLP: UDP N acetylglucosamine diphosphorylase | N-Acetyl-D-glucosamine 1-phosphate + H+ + UTP <=> Diphosphate + UDP-N-acetyl-D-galactosamine | cytosol | 2.7.7.23 | - | -
GLNS: Glutamine synthetase | ATP + L-Glutamate + Ammonium => ADP + L-Glutamine + H+ + Phosphate | cytosol | 6.3.1.2 | k141_169_7 | -
GLUN: Glutaminase | L-Glutamine + H2O => L-Glutamate + Ammonium | cytosol | 1.4.1.13, 1.4.7.1, 3.5.1.2, 3.5.1.38, 4.3.3.6, 6.3.4.2, 6.3.5.2, 6.3.5.4, 6.3.5.5 | k141_161_8 or k141_161_9 or k141_354_17 or k141_567_84 or k141_586_38 or k141_638_57 | -
GLUDxi: Glutamate dehydrogenase  NAD | L-Glutamate + H2O + Nicotinamide adenine dinucleotide <=> 2-Oxoglutarate + H+ + Nicotinamide adenine dinucleotide - reduced + Ammonium | cytosol | 1.4.1.2, 1.4.1.3, 1.4.1.4 | k141_90_12 | -
GLUDy: Glutamate dehydrogenase (NADP) | L-Glutamate + H2O + Nicotinamide adenine dinucleotide phosphate <=> 2-Oxoglutarate + H+ + Nicotinamide adenine dinucleotide phosphate - reduced + Ammonium | cytosol | 1.4.1.13, 1.4.1.3, 1.4.1.4 | k141_90_12 or (k141_169_17 and k141_567_84) | -
GLUSx: Glutamate synthase  NADH2 | 2-Oxoglutarate + L-Glutamine + H+ + Nicotinamide adenine dinucleotide - reduced => 2 L-Glutamate + Nicotinamide adenine dinucleotide | cytosol | 1.4.1.14 | k141_169_17 or k141_303_16 or k141_567_84 or (k141_169_16 and k141_169_17) or (k141_169_17 and k141_565_62) | -
GLUSy: Glutamate synthase (NADPH) | 2-Oxoglutarate + L-Glutamine + H+ + Nicotinamide adenine dinucleotide phosphate - reduced => 2 L-Glutamate + Nicotinamide adenine dinucleotide phosphate | cytosol | 1.4.1.13 | k141_159_9 or k141_169_17 or k141_303_16 or k141_567_84 or (k141_169_16 and k141_169_17) or (k141_169_17 and k141_567_84) | -